C5-Branched dibasic acid metabolism - Amycolatopsis sp. CA-230715
KEGG pathway amyz00660
Organism: Amycolatopsis sp. CA-230715 (Prokaryotes > Bacteria > Actinomycetota > Amycolatopsis)
Projected from a reference pathway through KEGG orthologs, so not all of it need apply to this organism.
Only part of this genome's gene assignments is listed here.
Class: Metabolism > Carbohydrate metabolism

## Isoleucine biosynthesis, pyruvate => 2-oxobutanoate (module M00535, partly present)
1) Pyruvate => (R)-2-Methylmalate. Reaction R07399.
2) (R)-2-Methylmalate <=> 2-Methylmaleate. (R)-2-Methylmalate <=> 2-Methylmaleate + H2O (R03896, EC 4.2.1.35). Catalysed by 3-isopropylmalate/(R)-2-methylmalate dehydratase large subunit: leuC_2 (HUW46_06630); 3-isopropylmalate/(R)-2-methylmalate dehydratase small subunit: leuD (HUW46_06631).
3) 2-Methylmaleate <=> D-erythro-3-Methylmalate. 2-Methylmaleate + H2O <=> D-erythro-3-Methylmalate (R03898, EC 4.2.1.35). Catalysed by 3-isopropylmalate/(R)-2-methylmalate dehydratase large subunit: leuC_2; 3-isopropylmalate/(R)-2-methylmalate dehydratase small subunit: leuD.
4) D-erythro-3-Methylmalate <=> 2-Oxobutanoate. 2-Oxobutanoate + CO2 + NADH + H+ <=> D-erythro-3-Methylmalate + NAD+ (R00994, EC 1.1.1.85). Catalysed by 3-isopropylmalate dehydrogenase: leuB (HUW46_01419).

## Further reactions
  Pyruvate => Parapyruvate. Parapyruvate <=> 2 Pyruvate (R00008, EC 4.1.3.17). Catalysed by 4-hydroxy-4-methyl-2-oxoglutarate aldolase: proA_2 (HUW46_06466).
  Pyruvate => (S)-2-Acetolactate. (S)-2-Acetolactate + CO2 <=> 2 Pyruvate (R00226, EC 2.2.1.6). Catalysed by acetolactate synthase I/II/III large subunit: ilvB (HUW46_00275), ilvB1_1 (HUW46_01425), ilvI (HUW46_04690), ilvX (HUW46_05795), ilvB1_2 (HUW46_05820), budB (HUW46_07272); acetolactate synthase I/III small subunit: ilvH (HUW46_01424).
  Propanoyl-CoA + Glyoxylate <=> L-erythro-3-Methylmalyl-CoA (R00934, EC 4.1.3.24). Catalysed by malyl-CoA/(S)-citramalyl-CoA lyase: mcl (HUW46_03775).
  Itaconate <=> Itaconyl-CoA. ATP + Itaconate + CoA <=> ADP + Orthophosphate + Itaconyl-CoA (R02404, EC 6.2.1.5). Catalysed by succinyl-CoA synthetase alpha subunit: sucD_1 (HUW46_02957), sucD_2 (HUW46_08742); succinyl-CoA synthetase beta subunit: sucC_1 (HUW46_02958), sucC_2 (HUW46_08741).
  Itaconyl-CoA <=> Itaconate. Succinyl-CoA + Itaconate <=> Succinate + Itaconyl-CoA (R02407, EC 2.8.3.-). Catalysed by itaconate CoA-transferase: uctC_1 (HUW46_01709).
  (3S)-Citramalyl-CoA <=> Pyruvate. (3S)-Citramalyl-CoA <=> Acetyl-CoA + Pyruvate (R00237, EC 4.1.3.25). Catalysed by malyl-CoA/(S)-citramalyl-CoA lyase: mcl.
  (S)-2-Methylmalate <=> (3S)-Citramalyl-CoA. Succinyl-CoA + (S)-2-Methylmalate <=> Succinate + (3S)-Citramalyl-CoA (R03154, EC 2.8.3.22). Catalysed by itaconate CoA-transferase: uctC_1.
